Riboflavin metabolism in Bacteroides thetaiotaomicron
Subsystem of KBase model GCF_001314975.1, a genome-scale metabolic model of Bacteroides thetaiotaomicron. It holds 9 reactions and 5 genes.
The model file names no subsystems; reactions are grouped by the subsystem or pathway that their identifiers have in BiGG, VMH, KEGG or MetaCyc, so a group may be only a fragment of its pathway.

reaction | equation | compartment | EC | gene rule | PMID
rxn05040_c0: D-ribulose 5-phosphate formate-lyase (L-3,4-dihydroxybutan-2-one 4-phosphate-forming) | D-Ribulose5-phosphate → Formate + H+ + 3-4-dihydroxy-2-butanone4-phosphate | cytosol | 4.1.99.12 | Btheta7330_RS03255 | -
rxn03080_c0: 5-amino-6-(D-ribitylamino)uracil butanedionetransferase | 4--1-D-Ribitylamino-5-aminouracil + 3-4-dihydroxy-2-butanone4-phosphate ⇌ 2 H2O + Phosphate + H+ + 6-7-Dimethyl-8--1-D-ribityllumazine | cytosol | 2.5.1.78 | Btheta7330_RS18700 | -
rxn00048_c0: 6,7-Dimethyl-8-(1-D-ribityl)lumazine:6,7-dimethyl-8-(1-D-ribityl)lumazine 2,3-butanediyltransferase | H+ + 2 6-7-Dimethyl-8--1-D-ribityllumazine → Riboflavin + 4--1-D-Ribitylamino-5-aminouracil | cytosol | 2.5.1.9 | Btheta7330_RS09220 | -
rxn00392_c0: ATP:riboflavin 5'-phosphotransferase | ATP + Riboflavin ⇌ ADP + FMN + H+ | cytosol | 2.7.1.26 | Btheta7330_RS21410 | -
rxn00122_c0: ATP:FMN adenylyltransferase | ATP + FMN → PPi + FAD | cytosol | 2.7.7.2 | Btheta7330_RS21410 | -
rxn00300_c0: GTP 7,8-8,9-dihydrolase (diphosphate-forming) | 3 H2O + GTP → PPi + Formate + 3 H+ + 2,5-Diamino-6-(5'-phosphoribosylamino)-4-pyrimidineone | cytosol | 3.5.4.25 | Btheta7330_RS03255 | -
rxn02475_c0: 2,5-Diamino-6-hydroxy-4-(5-phosphoribosylamino)-pyrimidine 2-aminohydrolase | H2O + H+ + 2,5-Diamino-6-(5'-phosphoribosylamino)-4-pyrimidineone → NH3 + 5-Amino-6--5-phosphoribosylaminouracil | cytosol | 3.5.4.26 | Btheta7330_RS22190 | -
rxn02474_c0: 5-amino-6-(5-phosphoribitylamino)uracil:NADP+ 1'-oxidoreductase | NADP + 5-Amino-6--5-phosphoribitylaminouracil ⇌ NADPH + H+ + 5-Amino-6--5-phosphoribosylaminouracil | cytosol | 1.1.1.193 | Btheta7330_RS22190 | -
rxn05039_c0: pyrimidine phosphatase | H2O + 5-Amino-6--5-phosphoribitylaminouracil → Phosphate + 4--1-D-Ribitylamino-5-aminouracil | cytosol | 3.1.3.-, 3.1.3.104 | - | -

Genes: Btheta7330_RS03255, Btheta7330_RS21410, Btheta7330_RS18700, Btheta7330_RS09220, Btheta7330_RS22190